UMP biosynthesis III in Holdemania filiformis DSM 12042
Subsystem of Generated by homology with MetaCyc database (JunGeng/Microbiota-D3), a genome-scale metabolic model of Holdemania filiformis DSM 12042. It holds 6 reactions and 9 genes.

reaction | equation | compartment | EC | gene rule | PMID
DIHYDROOROT-RXN: dihydroorotase;dihydrooratase | (S)-dihydroorotate + H2O ⇌ N-carbamoyl-L-aspartate + H+ | system | 3.5.2.3 | WP_006058824.1 | -
ASPCARBTRANS-RXN: aspartate carbamoyltransferase;aspartate transcarbamylase | carbamoyl phosphate + L-aspartate ⇌ N-carbamoyl-L-aspartate + H+ + phosphate | system | 2.1.3.2 | WP_039864231.1 | -
CARBPSYN-RXN: carbamoyl phosphate synthase;carbamoyl-phosphate synthetase;carbamoyl phosphate synthetase;glutamine-dependent carbamoyl-phosphate synthase;carbamoyl-phosphate synthase (glutamine-hydrolysing) | 2 ATP + L-glutamine + hydrogencarbonate + H2O → 2 ADP + carbamoyl phosphate + L-glutamate + 2 H+ + phosphate | system | 6.3.5.5 | WP_006058825.1 or WP_006058826.1 or WP_039864232.1 | -
OROTPDECARB-RXN: orotidine-5'-phosphate decarboxylase;orotidine 5'-phosphate decarboxylase | orotidine 5'-phosphate + H+ → CO2 + UMP | system | 4.1.1.23 | WP_039864480.1 | -
OROTATE-REDUCTASE-NADH-RXN: dihydroorotate dehydrogenase | (S)-dihydroorotate + NAD+ → NADH + orotate + H+ | system | 1.3.1.14 | WP_006058828.1 or WP_006058829.1 | -
OROPRIBTRANS-RXN: orotate phosphoribosyltransferase | orotidine 5'-phosphate + diphosphate ⇌ orotate + 5-phospho-alpha-D-ribose 1-diphosphate | system | 2.4.2.10 | WP_006058831.1 | -